One subsystem of KBase model GCF_001547995.1, a genome-scale metabolic model of Asaia bogorensis NBRC 16594: 22 reactions and 21 genes.
The model file names no subsystems; reactions are grouped by the subsystem or pathway that their identifiers have in BiGG, VMH, KEGG or MetaCyc, so a group may be only a fragment of its pathway.

- Acetyl-CoA + L-Serine => CoA + O-Acetyl-L-serine in the cytosol. acetyl-CoA:L-serine O-acetyltransferase (EC 2.3.1.30), encoded by cysE [Asbog_RS02335].
- H2S + O-Acetyl-L-serine => Acetate + L-Cysteine in the cytosol. O3-acetyl-L-serine:hydrogen-sulfide 2-amino-2-carboxyethyltransferase (EC 2.5.1.47, 2.5.1.65), encoded by Asbog_RS01135 and cysK [Asbog_RS12350].
- H2O + L-Cysteine => NH3 + Pyruvate + H+ + H2S in the cytosol. L-Cysteine hydrogen-sulfide-lyase (deaminating; pyruvate-forming) (EC 4.1.99.1, 4.4.1.1, 4.4.1.28), encoded by metC [Asbog_RS05560].
- H2S + O-Succinyl-L-homoserine => Succinate + Homocysteine in the cytosol. O4-succinyl-L-homoserine:hydrogen sulfide S-(3-amino-3-carboxypropyl)transferase (EC 2.5.1.-, 2.5.1.48), encoded by metZ [Asbog_RS09710].
- Homocysteine + 5-Methyltetrahydropteroyltri-L-glutamate <=> L-Methionine + Tetrahydropteroyltri-L-glutamate in the cytosol. 5-Methyltetrahydropteroyltri-L-glutamate:L-homocysteine S-methyltransferase (EC 2.1.1.14), encoded by Asbog_RS00570.
- H2O + ATP + L-Methionine => Phosphate + PPi + S-Adenosyl-L-methionine + H+ in the cytosol. ATP:L-methionine S-adenosyltransferase (EC 2.5.1.6), encoded by metK [Asbog_RS13990].
- S-Adenosyl-L-methionine + H+ => CO2 + S-Adenosylmethioninamine in the cytosol. S-adenosyl-L-methionine carboxy-lyase [(5-deoxy-5-adenosyl)(3-aminopropyl)methylsulfonium-forming] (EC 4.1.1.50), encoded by speD [Asbog_RS13800].
- Putrescine + S-Adenosylmethioninamine => H+ + 5-Methylthioadenosine + Spermidine in the cytosol. S-Adenosylmethioninamine:putrescine 3-aminopropyltransferase (EC 2.5.1.16), encoded by speE [Asbog_RS13805].
- Phosphate + 5-Methylthioadenosine <=> Adenine + methylthioribose-1-phosphate in the cytosol. S-methyl-5'-thioadenosine:phosphate S-methyl-5-thio-alpha-D-ribosyl-transferase (EC 2.4.2.28), encoded by Asbog_RS08835.
- methylthioribose-1-phosphate <=> methylthioribulose-1-phosphate in the cytosol. 5-Methylthio-5-deoxy-D-ribose-1-phosphate ketol-isomerase (EC 5.3.1.23), encoded by mtnA [Asbog_RS01180].
- methylthioribulose-1-phosphate => H2O + 2,3-diketo5-methylthio-1-phosphopentane in the cytosol. S-Methyl-5-thio-D-ribulose-1-phosphate hydro-lyase (EC 4.2.1.109), encoded by Asbog_RS12435.
- 2,3-diketo5-methylthio-1-phosphopentane <=> 2-Hydroxy-3-keto-5-methylthiopentenyl-1-phosphate in the cytosol. 2,3-diketo-5-methylthiopentyl-1-phosphate keto---enol-isomerase (EC 3.1.3.77, 5.3.2.5), encoded by mtnC [Asbog_RS12425].
- H2O + 2-Hydroxy-3-keto-5-methylthiopentenyl-1-phosphate => Phosphate + 1,2-dihydroxy-3-keto-5-methylthiopentene in the cytosol. 2-hydroxy-5-(methylthio)-3-oxopent-1-enyl phosphate phosphohydrolase (EC 3.1.3.77, 3.1.3.87), encoded by mtnC [Asbog_RS12425].
- O2 + 1,2-dihydroxy-3-keto-5-methylthiopentene => Formate + 2 H+ + 4-methylthio 2-oxobutyrate in the cytosol. 1,2-dihydroxy-5-(methylthio)pent-1-en-3-one:oxygen oxidoreductase (formate-forming) (EC 1.13.11.54), encoded by Asbog_RS12430.
- L-Glutamate + 4-methylthio 2-oxobutyrate <=> 2-Oxoglutarate + L-Methionine in the cytosol. 2-keto-4-methylthiobutyrate transamination (EC 2.6.1.5, 2.6.1.57), encoded by Asbog_RS00160.
- H2O + L-Methionine + trdox <=> L-Methionine S-oxide + trdrd in the cytosol. L-methionine:oxidized-thioredoxin S-oxidoreductase (EC 1.8.4.13, 1.8.4.14), encoded by msrA [Asbog_RS05920].
- H2S2O3 + O-Acetyl-L-homoserine + trdrd => Acetate + H+ + Sulfite + Homocysteine + trdox in the cytosol. O-acetyl-L-homoserine acetate-lyase (L-homocysteine forming), encoded by metZ [Asbog_RS09710].
- Homocysteine + 5-Methyltetrahydrofolate <=> L-Methionine + Tetrahydrofolate in the cytosol. 5-Methyltetrahydrofolate:L-homocysteine S-methyltransferase (EC 2.1.1.13), encoded by metH [Asbog_RS03055].
- H2O + S-Adenosyl-homocysteine <=> Homocysteine + Adenosine in the cytosol. S-Adenosyl-L-homocysteine hydrolase (EC 3.3.1.1), encoded by ahcY [Asbog_RS13870].
- ATP + 5-Methylthio-D-ribose <=> ADP + H+ + methylthioribose-1-phosphate in the cytosol. ATP:S5-methyl-5-thio-D-ribose 1-phosphotransferase (EC 2.7.1.100), encoded by mtnK [Asbog_RS06230].
- H2S + O-Acetyl-L-homoserine => Acetate + Homocysteine in the cytosol. O-acetyl-L-homoserine:hydrogen sulfide S-(3-amino-3-carboxypropyl)transferase (EC 2.5.1.49, 4.2.99.10), encoded by metZ [Asbog_RS09710].
- Acetyl-CoA + L-Homoserine => CoA + O-Acetyl-L-homoserine in the cytosol. Acetyl-CoA:L-homoserine O-acetyltransferase (EC 2.3.1.31), encoded by metX [Asbog_RS06330] and metW [Asbog_RS06335].

Subsystem: Cysteine and methionine metabolism